Biosynthesis of secondary metabolites - Bubalus bubalis (water buffalo) (part 2 of 3)
KEGG pathway bbub01110
Organism: Bubalus bubalis (water buffalo) (Eukaryotes > Animals > Mammals > Artiodactyla)
Projected from a reference pathway through KEGG orthologs, so not all of it need apply to this organism.

Further reactions
  Pyruvate <=> Acetyl-CoA. Pyruvate + CoA + NAD+ <=> Acetyl-CoA + CO2 + NADH + H+ (R00209, EC 1.2.1.104). Catalysed by pyruvate dehydrogenase E1 component subunit alpha: PDHA2 (102392177), PDHA1 (102416487); pyruvate dehydrogenase E1 component subunit beta: PDHB (102402497); dihydrolipoyl dehydrogenase: DLD; pyruvate dehydrogenase E2 component (dihydrolipoyllysine-residue acetyltransferase): DLAT (102403372).
  Oxaloacetate <=> Phosphoenolpyruvate. GTP + Oxaloacetate <=> GDP + Phosphoenolpyruvate + CO2 (R00431, EC 4.1.1.32). Catalysed by phosphoenolpyruvate carboxykinase (GTP): PCK2 (102398474), PCK1 (102401675).
  Oxaloacetate <=> Phosphoenolpyruvate. ITP + Oxaloacetate <=> IDP + Phosphoenolpyruvate + CO2 (R00726, EC 4.1.1.32). Catalysed by phosphoenolpyruvate carboxykinase (GTP): PCK2, PCK1.
  Sinapyl alcohol <=> Syringyl lignin (R03919, EC 1.11.1.7). Catalysed by peroxiredoxin 6: PRDX6 (102410427).
  3,4-Dihydroxy-L-phenylalanine <=> Dopamine. 3,4-Dihydroxy-L-phenylalanine <=> Dopamine + CO2 (R02080, EC 4.1.1.28). Catalysed by aromatic-L-amino-acid/L-tryptophan decarboxylase: DDC.
  Dopamine <=> 3,4-Dihydroxyphenylacetaldehyde. Dopamine + H2O + Oxygen <=> 3,4-Dihydroxyphenylacetaldehyde + Ammonia + Hydrogen peroxide (R04300, EC 1.4.3.21, 1.4.3.4). Catalysed by monoamine oxidase: MAOA (102404714), MAOB (102405347); primary-amine oxidase: 102399859, 102402256, 102402572, AOC2 (102403974).
  L-Tyrosine <=> 3-(4-Hydroxyphenyl)pyruvate. L-Tyrosine + H2O + Oxygen <=> 3-(4-Hydroxyphenyl)pyruvate + Ammonia + Hydrogen peroxide (R00729, EC 1.4.3.2). Catalysed by L-amino-acid oxidase: 102390358, IL4I1 (102390534).
  L-Tyrosine <=> 3,4-Dihydroxy-L-phenylalanine. L-Tyrosine + Oxygen <=> 3,4-Dihydroxy-L-phenylalanine + H2O (R00731, EC 1.14.18.1). Catalysed by tyrosinase: TYR (102408280).
  L-Tyrosine <=> 3-(4-Hydroxyphenyl)pyruvate. L-Tyrosine + 2-Oxoglutarate <=> 3-(4-Hydroxyphenyl)pyruvate + L-Glutamate (R00734, EC 2.6.1.1, 2.6.1.5). Catalysed by tyrosine aminotransferase: TAT; aspartate aminotransferase, cytoplasmic: GOT1, GOT1L1; aspartate aminotransferase, mitochondrial: GOT2.
  L-Tyrosine <=> Tyramine. L-Tyrosine <=> Tyramine + CO2 (R00736, EC 4.1.1.28). Catalysed by aromatic-L-amino-acid/L-tryptophan decarboxylase: DDC.
  Tyramine <=> Dopamine. Tyramine + Oxygen + NADH + H+ <=> Dopamine + NAD+ + H2O (R02383, EC 1.14.18.1). Catalysed by tyrosinase: TYR.
  L-Tyrosine <=> 3,4-Dihydroxy-L-phenylalanine. L-Tyrosine + Tetrahydrobiopterin + Oxygen <=> 3,4-Dihydroxy-L-phenylalanine + 4a-Hydroxytetrahydrobiopterin (R07212, EC 1.14.16.2). Catalysed by tyrosine 3-monooxygenase: TH (102395073).
  Coniferyl alcohol <=> Guaiacyl lignin (R02596, EC 1.11.1.7). Catalysed by peroxiredoxin 6: PRDX6.
  4-Coumaryl alcohol <=> p-Hydroxyphenyl lignin (R04007, EC 1.11.1.7). Catalysed by peroxiredoxin 6: PRDX6.
  Dimethylallyl diphosphate <=> tRNA containing 6-isopentenyladenosine. Dimethylallyl diphosphate + tRNA adenine <=> Diphosphate + tRNA containing 6-isopentenyladenosine (R01122, EC 2.5.1.75). Catalysed by tRNA dimethylallyltransferase: TRIT1 (102411188).
  Menaquinone <=> Menaquinol. Menaquinone + H+ + NADH <=> Menaquinol + NAD+ (R02964, EC 1.6.5.2). Catalysed by NAD(P)H dehydrogenase (quinone): NQO1 (102390918).
  Menaquinol <=> 2,3-Epoxymenaquinone. 2,3-Epoxymenaquinone + Gla protein + H2O <=> Menaquinol + Gla protein precursor + CO2 + Oxygen (R09991, EC 4.1.1.90). Catalysed by vitamin K-dependent gamma-carboxylase: GGCX (102393009).
  Menaquinone <=> 2,3-Epoxymenaquinone. 2,3-Epoxymenaquinone + Dithiothreitol <=> Menaquinone + Oxidized dithiothreitol + H2O (R09992, EC 1.17.4.4). Catalysed by vitamin-K-epoxide reductase (warfarin-sensitive): VKORC1L1 (102399074), VKORC1 (102404250).
  Phylloquinol <=> Phylloquinone. Phylloquinone + NADH + H+ <=> Phylloquinol + NAD+ (R03816, EC 1.6.5.2). Catalysed by NAD(P)H dehydrogenase (quinone): NQO1.
  Phylloquinone <=> Vitamin K1 epoxide. Phylloquinone + Oxidized dithiothreitol + H2O <=> Vitamin K1 epoxide + Dithiothreitol (R03511, EC 1.17.4.4). Catalysed by vitamin-K-epoxide reductase (warfarin-sensitive): VKORC1L1, VKORC1.
  Phylloquinol <=> Vitamin K1 epoxide. Gla protein + Vitamin K1 epoxide + H2O <=> Gla protein precursor + Phylloquinol + CO2 + Oxygen (R05144, EC 4.1.1.90). Catalysed by vitamin K-dependent gamma-carboxylase: GGCX.
  L-Histidine <=> Histamine. L-Histidine <=> Histamine + CO2 (R01167, EC 4.1.1.22). Catalysed by histidine decarboxylase: HDC (102400426).
  2-Oxoglutarate <=> Succinyl-CoA. 2-Oxoglutarate + CoA + NAD+ <=> Succinyl-CoA + CO2 + NADH + H+ (R08549, EC 1.2.1.105). Catalysed by 2-oxoglutarate dehydrogenase E1 component: OGDH (102392279), OGDHL (102394180); dihydrolipoyl dehydrogenase: DLD; 2-oxoglutarate dehydrogenase E2 component (dihydrolipoamide succinyltransferase): DLST (102415987).
  L-Glutamate <=> L-Glutamyl 5-phosphate. ATP + L-Glutamate <=> ADP + L-Glutamyl 5-phosphate (R00239, EC 2.7.2.11). Catalysed by delta-1-pyrroline-5-carboxylate synthetase: ALDH18A1 (102389381).
  L-Glutamate <=> N-Acetyl-L-glutamate. Acetyl-CoA + L-Glutamate <=> CoA + N-Acetyl-L-glutamate (R00259, EC 2.3.1.1). Catalysed by N-acetylglutamate synthase: NAGS (102414047).
  Uroporphyrinogen I <=> Coproporphyrinogen I. Uroporphyrinogen I <=> Coproporphyrinogen I + 4 CO2 (R04972, EC 4.1.1.37). Catalysed by uroporphyrinogen decarboxylase: UROD.
  Coproporphyrinogen III <=> Coproporphyrin III. Coproporphyrinogen III + 3 Oxygen <=> Coproporphyrin III + 3 Hydrogen peroxide (R04178, EC 1.3.3.15). Catalysed by protoporphyrinogen/coproporphyrinogen III oxidase: PPOX.
  Heme <=> Biliverdin. Heme + 3 [Reduced NADPH---hemoprotein reductase] + 3 Oxygen <=> Biliverdin + CO + Fe2+ + 3 [Oxidized NADPH---hemoprotein reductase] + 3 H2O (R00311, EC 1.14.14.18). Catalysed by heme oxygenase 1: HMOX1 (123465680); heme oxygenase 2: HMOX2 (102408288).
  Heme <=> Heme O. Heme + H2O + trans,trans-Farnesyl diphosphate <=> Heme O + Diphosphate (R07411, EC 2.5.1.141). Catalysed by heme o synthase: 102397580.
  Heme O <=> Heme A. Heme O + H2O + 2 Acceptor <=> Heme A + 2 Reduced acceptor (R07412, EC 1.17.99.9). Catalysed by heme a synthase: COX15 (102403795).
  3-Phospho-D-glycerate <=> 3-Phospho-D-glyceroyl phosphate. ATP + 3-Phospho-D-glycerate <=> ADP + 3-Phospho-D-glyceroyl phosphate (R01512, EC 2.7.2.3). Catalysed by phosphoglycerate kinase: PGK1 (102392495), PGK2 (102394421).
  3-Phospho-D-glycerate <=> 3-Phosphonooxypyruvate. 3-Phospho-D-glycerate + NAD+ <=> 3-Phosphonooxypyruvate + NADH + H+ (R01513, EC 1.1.1.95). Catalysed by D-3-phosphoglycerate dehydrogenase / 2-oxoglutarate reductase: PHGDH (102412114).
  L-Serine <=> Pyruvate. L-Serine <=> Pyruvate + Ammonia (R00220, EC 4.3.1.17, 4.3.1.19). Catalysed by L-serine/L-threonine ammonia-lyase: SDS (102414659), SDSL (102414994).
  L-Serine <=> O-Phospho-L-serine. O-Phospho-L-serine + H2O <=> L-Serine + Orthophosphate (R00582, EC 3.1.3.3). Catalysed by phosphoserine phosphatase: PSPH (102415314).
  O-Phospho-L-serine <=> 3-Phosphonooxypyruvate. O-Phospho-L-serine + 2-Oxoglutarate <=> 3-Phosphonooxypyruvate + L-Glutamate (R04173, EC 2.6.1.52). Catalysed by phosphoserine aminotransferase: PSAT1 (102410803).
  L-Serine <=> L-Cysteine. L-Serine + Hydrogen sulfide <=> L-Cysteine + H2O (R00891, EC 4.2.1.22). Catalysed by cystathionine beta-synthase: CBS (102391003).
  L-Serine <=> L-Cystathionine. L-Serine + L-Homocysteine <=> L-Cystathionine + H2O (R01290, EC 4.2.1.22). Catalysed by cystathionine beta-synthase: CBS.
  L-Cystathionine <=> L-Cysteine. L-Cystathionine + H2O <=> L-Cysteine + Ammonia + 2-Oxobutanoate (R01001, EC 4.4.1.1). Catalysed by cystathionine gamma-lyase: CTH (102397937).
  L-Cystathionine <=> L-Homocysteine. L-Cystathionine + H2O <=> L-Homocysteine + Ammonia + Pyruvate (R01286, EC 4.4.1.13). Catalysed by kynurenine---oxoglutarate transaminase / cysteine-S-conjugate beta-lyase / glutamine---phenylpyruvate transaminase: KYAT3 (102391958), KYAT1 (102400140).
  L-Homocysteine <=> L-Methionine. 5-Methyltetrahydrofolate + L-Homocysteine <=> Tetrahydrofolate + L-Methionine (R00946, EC 2.1.1.13). Catalysed by 5-methyltetrahydrofolate--homocysteine methyltransferase: MTR (102408602).
  2-Oxo-5-methylthiopentanoic acid <=> Homomethionine. 2-Oxo-5-methylthiopentanoic acid + L-Amino acid <=> Homomethionine + 2-Oxo acid (R08622, EC 2.6.1.-). Catalysed by branched-chain amino acid aminotransferase: BCAT1, BCAT2.
  L-Homocysteine <=> L-Methionine. Betaine + L-Homocysteine <=> N,N-Dimethylglycine + L-Methionine (R02821, EC 2.1.1.5). Catalysed by betaine-homocysteine S-methyltransferase: 102394345.
  L-Homocysteine <=> L-Methionine. S-Methyl-L-methionine + L-Homocysteine <=> 2 L-Methionine (R11063, EC 2.1.1.10). Catalysed by homocysteine S-methyltransferase: BHMT2 (102394017).
  D-Glycerate <=> 2-Phospho-D-glycerate. D-Glycerate + ATP <=> 2-Phospho-D-glycerate + ADP (R08572, EC 2.7.1.165). Catalysed by glycerate 2-kinase: GLYCTK (102415935).
  2-Phospho-D-glycerate <=> Phosphoenolpyruvate. 2-Phospho-D-glycerate <=> Phosphoenolpyruvate + H2O (R00658, EC 4.2.1.11). Catalysed by enolase 1/2/3: ENO2 (102389367), ENO1 (102400524), ENO3 (102413593); enolase 4: ENO4 (102405807).
  2-Phospho-D-glycerate <=> 3-Phospho-D-glycerate (R01518, EC 5.4.2.11). Catalysed by 2,3-bisphosphoglycerate-dependent phosphoglycerate mutase: PGAM1 (102401203), 102402980, PGAM2 (102415985); bisphosphoglycerate/phosphoglycerate mutase: BPGM (102402470).
  Ammonia <=> L-Glutamine. L-Glutamine + H2O <=> L-Glutamate + Ammonia (R00256, EC 3.5.1.2, 6.3.5.5). Catalysed by glutaminase: GLS2 (102408279), GLS (102414954); carbamoyl-phosphate synthase / aspartate carbamoyltransferase / dihydroorotase: CAD.
  L-Proline <=> (S)-1-Pyrroline-5-carboxylate. L-Proline + NAD+ <=> (S)-1-Pyrroline-5-carboxylate + NADH + H+ (R01248, EC 1.5.1.2). Catalysed by pyrroline-5-carboxylate reductase: PYCR3 (102397351), PYCR2 (102404357).
  L-Proline <=> (S)-1-Pyrroline-5-carboxylate. L-Proline + NADP+ <=> (S)-1-Pyrroline-5-carboxylate + NADPH + H+ (R01251, EC 1.5.1.2). Catalysed by pyrroline-5-carboxylate reductase: PYCR3, PYCR2.
  ATP + Glycerol <=> ADP + sn-Glycerol 3-phosphate (R00847, EC 2.7.1.30). Catalysed by glycerol kinase: GK (102393584), GK2 (102400306), 102409738.
  ATP + Glycerone <=> ADP + Glycerone phosphate (R01011, EC 2.7.1.29). Catalysed by triose/dihydroxyacetone kinase / FAD-AMP lyase (cyclizing): TKFC (102414214).
  ADP <=> ATP. ATP + H2O <=> ADP + Orthophosphate (R00086, EC 3.6.1.15, 3.6.1.5, 3.6.1.-). Catalysed by adenosinetriphosphatase: ENTPD2 (102400775); apyrase: ENTPD3 (102391349), ENTPD8 (102408673), ENTPD1 (102415301); nucleoside-triphosphatase: NTPCR (102391073).
  ATP + 1-Acylglycerol <=> ADP + 1-Acyl-sn-glycerol 3-phosphate (R02757, EC 2.7.1.94). Catalysed by acylglycerol kinase: AGK (102390699).
  Links 1-Acylglycerol and Glycerol. 1-Acylglycerol + H2O <=> Glycerol + Fatty acid (R01351, EC 3.1.1.23). Catalysed by acylglycerol lipase: MGLL (102415790); abhydrolase domain-containing protein 16A: ABHD16A (102388911).
  Links Glycerol and D-Glyceraldehyde. Glycerol + NAD+ <=> D-Glyceraldehyde + NADH + H+ (R01036, EC 1.1.1.21). Catalysed by aldehyde reductase: AKR1B1 (102392991), 102402798.
  Links D-Glyceraldehyde and D-Glycerate. D-Glyceraldehyde + NAD+ + H2O <=> D-Glycerate + NADH + H+ (R01752, EC 1.2.1.3). Catalysed by aldehyde dehydrogenase (NAD+): ALDH2, ALDH3A2, ALDH16A1, ALDH1B1; aldehyde dehydrogenase family 9 member A1: ALDH9A1; aldehyde dehydrogenase family 7 member A1: ALDH7A1.
  Links Glycerol and Triacylglycerol. Glycerol + Fatty acid <=> Triacylglycerol (R01350, EC 3.1.1.34). Catalysed by lipoprotein lipase: LPL (102412415).
  Links Triacylglycerol and 1,2-Diacyl-sn-glycerol. Triacylglycerol + H2O <=> 1,2-Diacyl-sn-glycerol + Fatty acid (R02250, EC 3.1.1.3). Catalysed by bile salt-stimulated lipase: CEL (102403788); patatin-like phospholipase domain-containing protein 3: PNPLA3 (112584429), 123333147; pancreatic triacylglycerol lipase: PNLIP (102404257); pancreatic lipase-related protein 1: 102404578; pancreatic lipase-related protein 2: 102404903; pancreatic lipase-related protein 3: PNLIPRP3 (102403833); gastric triacylglycerol lipase: LIPF (102404842); patatin-like phospholipase domain-containing protein 2: PNPLA2 (102409429); hepatic triacylglycerol lipase: LIPC (102402082); endothelial lipase: LIPG (102400628).
  1,2-Diacyl-sn-glycerol <=> Phosphatidate. Phosphatidate + H2O <=> 1,2-Diacyl-sn-glycerol + Orthophosphate (R02239, EC 3.1.3.4). Catalysed by phospholipid phosphatase: PLPP2 (102404075), PLPP1 (102407729), 102409556, PLPP3 (102409796); phosphatidate phosphatase LPIN: LPIN3 (102396275), LPIN2 (102399738), LPIN1 (102407501); diacylglycerol diphosphate phosphatase / phosphatidate phosphatase: PLPP4 (102401857), PLPP5 (102410554).
  Phosphatidylserine <=> Phosphatidylethanolamine. Phosphatidylserine <=> Phosphatidylethanolamine + CO2 (R02055, EC 4.1.1.65). Catalysed by phosphatidylserine decarboxylase: PISD (102403304).
  Phosphatidylethanolamine <=> Phosphatidate. Phosphatidylethanolamine + H2O <=> Ethanolamine + Phosphatidate (R02051, EC 3.1.4.4). Catalysed by phospholipase D1/2: PLD2 (102392536), PLD1 (102414958); phospholipase D3/4: PLD4 (102396601), PLD3 (102400071).
  Phosphatidate <=> CDP-diacylglycerol. CTP + Phosphatidate <=> Diphosphate + CDP-diacylglycerol (R01799, EC 2.7.7.41). Catalysed by phosphatidate cytidylyltransferase: CDS1 (102398827), CDS2 (102409892).
  Phosphatidylcholine <=> Phosphatidate. Phosphatidylcholine + H2O <=> Phosphatidate + Choline (R01310, EC 3.1.4.4). Catalysed by phospholipase D1/2: PLD2, PLD1; phospholipase D3/4: PLD4, PLD3.
  Phosphatidate <=> 1-Acyl-sn-glycerol 3-phosphate. Phosphatidate + CoA <=> 1-Acyl-sn-glycerol 3-phosphate + Acyl-CoA (R02241, EC 2.3.1.51). Catalysed by lysophosphatidate acyltransferase: AGPAT2 (102394165), AGPAT1 (102398595); lysocardiolipin and lysophospholipid acyltransferase: LCLAT1 (102392874); lysophospholipid acyltransferase 1/2: MBOAT1 (102393976), MBOAT2 (102401375); lysophosphatidic acid acyltransferase / lysophosphatidylinositol acyltransferase: AGPAT3 (102389230), AGPAT4 (102413504); lysophosphatidiate acyltransferase: AGPAT5 (102411131).
  1,2-Diacyl-sn-glycerol <=> Phosphatidate. ATP + 1,2-Diacyl-sn-glycerol <=> ADP + Phosphatidate (R02240, EC 2.7.1.107). Catalysed by diacylglycerol kinase (ATP): DGKD (102392762), DGKB (102392834), DGKH (102394128), DGKK (102394798), DGKA (102399428), DGKE (102403424), DGKZ (102406386), DGKG (102411282), DGKI (102411630), DGKQ (102411882).
  Links Triacylglycerol and 1,2-Diacyl-sn-glycerol. Triacylglycerol + CoA <=> 1,2-Diacyl-sn-glycerol + Acyl-CoA (R02251, EC 2.3.1.20). Catalysed by diacylglycerol O-acyltransferase 1: DGAT1 (102390126); diacylglycerol O-acyltransferase 2: DGAT2 (102404874).
  Phosphatidylcholine <=> (9Z,12Z,15Z)-Octadecatrienoic acid. Phosphatidylcholine + H2O <=> 1-Acyl-sn-glycero-3-phosphocholine + (9Z,12Z,15Z)-Octadecatrienoic acid (R07859, EC 3.1.1.4). Catalysed by secretory phospholipase A2: 102389829, PLA2G1B (102396041), PLA2G2C (102397173), PLA2G2F (102400416), 102400731, PLA2G5 (102401066), 102402212, 102402444, 102402530, PLA2G2E (102402859), 102402999, PLA2G3 (102407495), PLA2G12B (102413487), PLA2G12A (102416409), 123332249; phospholipase B1, membrane-associated: PLB1 (102397314); cytosolic phospholipase A2: PLA2G4A (102389740), PLA2G4F (102397348), PLA2G4D (102397889), PLA2G4E (102398203), 102398843; HRAS-like suppressor 3: 102390273, 102400403, 102400714, 112585204.
  Phosphatidylcholine <=> (9Z,12Z,15Z)-Octadecatrienoic acid. Phosphatidylcholine + H2O <=> 2-Acyl-sn-glycero-3-phosphocholine + (9Z,12Z,15Z)-Octadecatrienoic acid (R07860, EC 3.1.1.32). Catalysed by HRAS-like suppressor 3: 102390273, 102400403, 102400714, 112585204.
  Phosphatidylethanolamine <=> 1,2-Diacyl-sn-glycerol. Phosphatidylethanolamine + H2O <=> 1,2-Diacyl-sn-glycerol + Ethanolamine phosphate (R02052, EC 3.1.4.62). Catalysed by sphingomyelin synthase / ceramide phosphoethanolamine synthase / phosphatidylethanolamine phospholipase C: SGMS1 (102400941), SGMS2 (102411175); ceramide phosphoethanolamine synthase / phosphatidylethanolamine phospholipase C: SAMD8 (102392844).
  Phosphatidylethanolamine <=> Phosphatidyl-N-methylethanolamine. S-Adenosyl-L-methionine + Phosphatidylethanolamine <=> S-Adenosyl-L-homocysteine + Phosphatidyl-N-methylethanolamine (R02056, EC 2.1.1.17). Catalysed by phosphatidylethanolamine/phosphatidyl-N-methylethanolamine N-methyltransferase: PEMT (102415155).
  Phosphatidyl-N-methylethanolamine <=> Phosphatidyl-N-dimethylethanolamine. S-Adenosyl-L-methionine + Phosphatidyl-N-methylethanolamine <=> S-Adenosyl-L-homocysteine + Phosphatidyl-N-dimethylethanolamine (R03424, EC 2.1.1.71). Catalysed by phosphatidylethanolamine/phosphatidyl-N-methylethanolamine N-methyltransferase: PEMT.
  Phosphatidyl-N-dimethylethanolamine <=> Phosphatidylcholine. S-Adenosyl-L-methionine + Phosphatidyl-N-dimethylethanolamine <=> S-Adenosyl-L-homocysteine + Phosphatidylcholine (R01320, EC 2.1.1.71). Catalysed by phosphatidylethanolamine/phosphatidyl-N-methylethanolamine N-methyltransferase: PEMT.
  Phosphatidylethanolamine <=> 1,2-Diacyl-sn-glycerol. CDP-ethanolamine + 1,2-Diacyl-sn-glycerol <=> CMP + Phosphatidylethanolamine (R02057, EC 2.7.8.1). Catalysed by ethanolaminephosphotransferase: SELENOI (102397023), 102407527; choline/ethanolamine phosphotransferase: CEPT1 (102404689).
  ADP <=> ATP. ATP + NDP <=> ADP + Nucleoside triphosphate (R00331, EC 2.7.4.6). Catalysed by nucleoside-diphosphate kinase: NME4 (102393234), NME7 (102397185), NME3 (102399657), NME6 (102410982), 102415514, 102416288; adenylate/nucleoside-diphosphate kinase: AK9 (102390291).
  L-Ornithine <=> L-Glutamate 5-semialdehyde. L-Ornithine + 2-Oxoglutarate <=> L-Glutamate 5-semialdehyde + L-Glutamate (R00667, EC 2.6.1.13). Catalysed by ornithine--oxo-acid transaminase: OAT (102402800).
  L-Glutamate 5-semialdehyde <=> L-Glutamyl 5-phosphate. L-Glutamate 5-semialdehyde + Orthophosphate + NADP+ <=> L-Glutamyl 5-phosphate + NADPH + H+ (R03313, EC 1.2.1.41). Catalysed by delta-1-pyrroline-5-carboxylate synthetase: ALDH18A1.
  L-Ornithine <=> Putrescine. L-Ornithine <=> Putrescine + CO2 (R00670, EC 4.1.1.17). Catalysed by ornithine decarboxylase: 102400836, 102401599, ODC1 (102415533).
  N-Methylputrescine <=> 1-Methylpyrrolinium. N-Methylputrescine + Oxygen + H+ <=> 1-Methylpyrrolinium + Hydrogen peroxide + Ammonia (R04027, EC 1.4.3.21). Catalysed by primary-amine oxidase: 102399859, 102402256, 102402572, AOC2.
  S-Adenosylmethioninamine + Putrescine <=> Spermidine. S-Adenosylmethioninamine + Putrescine <=> 5'-Methylthioadenosine + Spermidine (R01920, EC 2.5.1.16). Catalysed by spermidine synthase: SRM (102416324).
  sn-Glycerol 3-phosphate <=> Glycerone phosphate. sn-Glycerol 3-phosphate + NAD+ <=> Glycerone phosphate + NADH + H+ (R00842, EC 1.1.1.8). Catalysed by glycerol-3-phosphate dehydrogenase (NAD+): GPD1L (102394253), GPD1 (102395827), 102396534.
  sn-Glycerol 3-phosphate <=> Glycerone phosphate. sn-Glycerol 3-phosphate + FAD <=> Glycerone phosphate + FADH2 (R00848, EC 1.1.5.3). Catalysed by glycerol-3-phosphate dehydrogenase: GPD2 (102404879).
  sn-Glycerol 3-phosphate <=> 1-Acyl-sn-glycerol 3-phosphate. sn-Glycerol 3-phosphate + Acyl-CoA <=> 1-Acyl-sn-glycerol 3-phosphate + CoA (R00851, EC 2.3.1.15). Catalysed by glycerol-3-phosphate O-acyltransferase 1/2: GPAT2 (102398810), GPAM (102415591); glycerol-3-phosphate O-acyltransferase 3/4: GPAT4 (102401814), GPAT3 (102404907).
  D-Ribulose 5-phosphate <=> D-Xylulose 5-phosphate (R01529, EC 5.1.3.1). Catalysed by ribulose-phosphate 3-epimerase: RPE (102407726).
  4-Hydroxy-3-polyprenylbenzoate <=> 3,4-Dihydroxy-5-polyprenylbenzoate. 4-Hydroxy-3-polyprenylbenzoate + 2 Reduced [2Fe-2S] ferredoxin + Oxygen + 2 H+ <=> 3,4-Dihydroxy-5-polyprenylbenzoate + 2 Oxidized [2Fe-2S] ferredoxin + H2O (R08770, EC 1.14.15.45). Catalysed by 4-hydroxy-3-polyprenylbenzoate 5-hydroxylase / 2-methoxy-6-polyprenylphenol 4-hydroxylase: COQ6 (102415062).
  3,4-Dihydroxy-5-polyprenylbenzoate <=> 3-Methoxy-4-hydroxy-5-polyprenylbenzoate. 3,4-Dihydroxy-5-polyprenylbenzoate + S-Adenosyl-L-methionine <=> 3-Methoxy-4-hydroxy-5-polyprenylbenzoate + S-Adenosyl-L-homocysteine (R08771, EC 2.1.1.114). Catalysed by polyprenyldihydroxybenzoate methyltransferase / 3-demethylubiquinol 3-O-methyltransferase: COQ3 (102394970).
  3-Methoxy-4-hydroxy-5-polyprenylbenzoate <=> 2-Polyprenyl-6-methoxyphenol. 3-Methoxy-4-hydroxy-5-polyprenylbenzoate <=> 2-Polyprenyl-6-methoxyphenol + CO2 (R08772, EC 4.1.1.130). Catalysed by 4-hydroxy-3-methoxy-5-polyprenylbenzoate decarboxylase: COQ4 (102411870).
  2-Polyprenyl-6-methoxyphenol <=> 2-Polyprenyl-6-methoxy-1,4-benzoquinone. 2-Polyprenyl-6-methoxyphenol + Oxygen <=> 2-Polyprenyl-6-methoxy-1,4-benzoquinone + H2O (R08773, EC 1.14.13.-). Catalysed by 4-hydroxy-3-polyprenylbenzoate 5-hydroxylase / 2-methoxy-6-polyprenylphenol 4-hydroxylase: COQ6.
  2-Polyprenyl-6-methoxy-1,4-benzoquinone <=> 2-Polyprenyl-3-methyl-6-methoxy-1,4-benzoquinone. 2-Polyprenyl-6-methoxy-1,4-benzoquinone + S-Adenosyl-L-methionine <=> 2-Polyprenyl-3-methyl-6-methoxy-1,4-benzoquinone + S-Adenosyl-L-homocysteine (R08774). Catalysed by 2-methoxy-6-polyprenyl-1,4-benzoquinol methylase: COQ5.
  2-Polyprenyl-3-methyl-6-methoxy-1,4-benzoquinone <=> 2-Polyprenyl-3-methyl-5-hydroxy-6-methoxy-1,4-benzoquinone. 2-Polyprenyl-3-methyl-6-methoxy-1,4-benzoquinone + Reduced acceptor + Oxygen <=> 2-Polyprenyl-3-methyl-5-hydroxy-6-methoxy-1,4-benzoquinone + Acceptor + H2O (R08775, EC 1.14.13.-). Catalysed by 3-demethoxyubiquinol 3-hydroxylase: COQ7.
  2-Polyprenyl-3-methyl-5-hydroxy-6-methoxy-1,4-benzoquinone <=> Ubiquinone. 2-Polyprenyl-3-methyl-5-hydroxy-6-methoxy-1,4-benzoquinone + S-Adenosyl-L-methionine <=> Ubiquinone + S-Adenosyl-L-homocysteine (R08781, EC 2.1.1.64). Catalysed by polyprenyldihydroxybenzoate methyltransferase / 3-demethylubiquinol 3-O-methyltransferase: COQ3.
  2-Polyprenyl-3-methyl-6-methoxy-1,4-benzoquinone <=> 2-Polyprenyl-3-methyl-5-hydroxy-6-methoxy-1,4-benzoquinone. 2-Polyprenyl-3-methyl-6-methoxy-1,4-benzoquinone + NADH + Oxygen <=> 2-Polyprenyl-3-methyl-5-hydroxy-6-methoxy-1,4-benzoquinone + NAD+ + H2O (R13408, EC 1.14.13.253). Catalysed by 3-demethoxyubiquinone 3-hydroxylase (NADH): COQ7.
  D-Fructose 6-phosphate <=> D-Fructose 1,6-bisphosphate. ATP + D-Fructose 6-phosphate <=> ADP + D-Fructose 1,6-bisphosphate (R00756, EC 2.7.1.11). Catalysed by 6-phosphofructokinase 1: PFKM (102394383), PFKP (102400527), PFKL (102410841).
  D-Fructose 1,6-bisphosphate <=> Glycerone phosphate + D-Glyceraldehyde 3-phosphate (R01068, EC 4.1.2.13). Catalysed by fructose-bisphosphate aldolase, class I: ALDOA (102400602), ALDOC (102402072), ALDOB (102402317).
  D-Glyceraldehyde 3-phosphate <=> Glycerone phosphate (R01015, EC 5.3.1.1). Catalysed by triosephosphate isomerase (TIM): TPI1 (102416481).
  D-Glyceraldehyde 3-phosphate <=> 3-Phospho-D-glyceroyl phosphate. D-Glyceraldehyde 3-phosphate + Orthophosphate + NAD+ <=> 3-Phospho-D-glyceroyl phosphate + NADH + H+ (R01061, EC 1.2.1.12). Catalysed by glyceraldehyde 3-phosphate dehydrogenase (phosphorylating): GAPDH (102404028); glyceraldehyde-3-phosphate dehydrogenase (phosphorylating), spermatogenic: GAPDHS (102389051).
  D-Glyceraldehyde 3-phosphate + D-Fructose 6-phosphate <=> D-Erythrose 4-phosphate + D-Xylulose 5-phosphate. D-Fructose 6-phosphate + D-Glyceraldehyde 3-phosphate <=> D-Erythrose 4-phosphate + D-Xylulose 5-phosphate (R01067, EC 2.2.1.1). Catalysed by transketolase: TKTL1 (102404465), TKT (102408257), TKTL2 (112586262).
  D-Glyceraldehyde 3-phosphate + Sedoheptulose 7-phosphate <=> D-Xylulose 5-phosphate + D-Ribose 5-phosphate. Sedoheptulose 7-phosphate + D-Glyceraldehyde 3-phosphate <=> D-Ribose 5-phosphate + D-Xylulose 5-phosphate (R01641, EC 2.2.1.1). Catalysed by transketolase: TKTL1, TKT, TKTL2.
  D-Ribose 5-phosphate <=> 5-Phospho-alpha-D-ribose 1-diphosphate. ATP + D-Ribose 5-phosphate <=> AMP + 5-Phospho-alpha-D-ribose 1-diphosphate (R01049, EC 2.7.6.1). Catalysed by ribose-phosphate pyrophosphokinase: PRPS1 (102397150), PRPS1L1 (102405479), PRPS2 (102408074).
  D-Ribose 5-phosphate <=> D-Ribulose 5-phosphate (R01056, EC 5.3.1.6). Catalysed by ribose 5-phosphate isomerase A: RPIA (102405708).
  D-Glyceraldehyde 3-phosphate + Sedoheptulose 7-phosphate <=> D-Erythrose 4-phosphate + D-Fructose 6-phosphate. Sedoheptulose 7-phosphate + D-Glyceraldehyde 3-phosphate <=> D-Erythrose 4-phosphate + D-Fructose 6-phosphate (R08575, EC 2.2.1.2). Catalysed by transaldolase: TALDO1 (102401547).
  D-Fructose 6-phosphate <=> D-Fructose 1,6-bisphosphate. D-Fructose 1,6-bisphosphate + H2O <=> D-Fructose 6-phosphate + Orthophosphate (R00762, EC 3.1.3.11). Catalysed by fructose-1,6-bisphosphatase I: FBP2 (102400051), FBP1 (102400386).
  L-2-Aminoadipate <=> 2-Oxoadipate. L-2-Aminoadipate + 2-Oxoglutarate <=> 2-Oxoadipate + L-Glutamate (R01939, EC 2.6.1.39). Catalysed by kynurenine/2-aminoadipate aminotransferase: 102395547, 102415820.
  2-Oxoadipate <=> Glutaryl-CoA. 2-Oxoadipate + CoA + NAD+ <=> Glutaryl-CoA + CO2 + NADH + H+ (R01933, EC 1.2.1.-). Catalysed by dihydrolipoyl dehydrogenase: DLD; 2-oxoglutarate dehydrogenase E2 component (dihydrolipoamide succinyltransferase): DLST; 2-oxoadipate dehydrogenase E1 component: DHTKD1 (102411718).
  Glutaryl-CoA <=> Crotonoyl-CoA. Glutaryl-CoA + Electron-transferring flavoprotein <=> Crotonoyl-CoA + Reduced electron-transferring flavoprotein + CO2 (R02488, EC 1.3.8.6). Catalysed by glutaryl-CoA dehydrogenase: GCDH (102414256).
